A KEGG organism pathway
Organism: Vigna radiata (mung bean) (Eukaryotes > Plants > Eudicots > Pea family) (part 4 of 6)
Genes are placed on KEGG's reference pathway by orthology. The organism may not use every step.

[Further reactions]
- Pyruvate <=> Phosphoenolpyruvate. ATP + Pyruvate <=> ADP + Phosphoenolpyruvate (R00200, EC 2.7.1.40). Catalysed by pyruvate kinase: 106757083, 106768737, 106769708, 106772260, 106772347, 106772386, 106772676, 106772700, 106772826, 106774584, 106777571, 106779408.
- Pyruvate <=> Acetyl-CoA. Pyruvate + CoA + NAD+ <=> Acetyl-CoA + CO2 + NADH + H+ (R00209, EC 1.2.1.104). Catalysed by pyruvate dehydrogenase E1 component subunit alpha: 106760161, 106762808, 106768556, 106780359; pyruvate dehydrogenase E1 component subunit beta: 106759465, 106775994; dihydrolipoyl dehydrogenase: 106760144, 106765435, 106768284; pyruvate dehydrogenase E2 component (dihydrolipoyllysine-residue acetyltransferase): 106761900, 106769639, 106772049, 106772727, 106778151.
- Phenylacetothiohydroximate <=> Benzyl-desulfoglucosinolate. UDP-glucose + Phenylacetothiohydroximate <=> UDP + Desulfoglucotropeolin (R03213, EC 2.4.1.195). Catalysed by N-hydroxythioamide S-beta-glucosyltransferase: 106754697.
- Caffeate <=> Caffeoyl-CoA. ATP + Caffeate + CoA <=> AMP + Diphosphate + Caffeoyl-CoA (R01943, EC 6.2.1.12). Catalysed by 4-coumarate--CoA ligase: 106752772, 106759615, 106761921, 106767325, 106767575, 106767985, 106768751, 106769563, 106776996, 106777374, 106777872, 106778160, 106779613.
- Caffeate <=> Ferulate. S-Adenosyl-L-methionine + Caffeate <=> S-Adenosyl-L-homocysteine + Ferulate (R03366, EC 2.1.1.68). Catalysed by caffeic acid 3-O-methyltransferase / acetylserotonin O-methyltransferase / flavone 3'-O-methyltransferase: 106760166, 106760167, 106764425.
- Ferulate <=> Feruloyl-CoA. ATP + Ferulate + CoA <=> AMP + Diphosphate + Feruloyl-CoA (R02194, EC 6.2.1.12). Catalysed by 4-coumarate--CoA ligase: 106752772, 106759615, 106761921, 106767325, 106767575, 106767985, 106768751, 106769563, 106776996, 106777374, 106777872, 106778160, 106779613.
- 5-Hydroxyferuloyl-CoA <=> 5-Hydroxyconiferaldehyde. 5-Hydroxyferuloyl-CoA + NADPH + H+ <=> 5-Hydroxyconiferaldehyde + CoA + NADP+ (R06569, EC 1.2.1.44). Catalysed by cinnamoyl-CoA reductase: 106756054, 106756173, 106760870, 106760874, 106760875, 106760876, 106762574, 106762593, 106773575.
- 5-Hydroxyconiferaldehyde <=> 5-Hydroxyconiferyl alcohol. 5-Hydroxyconiferaldehyde + NADPH + H+ <=> 5-Hydroxyconiferyl alcohol + NADP+ (R06570, EC 1.1.1.195). Catalysed by cinnamyl-alcohol dehydrogenase: 106762982, 106772596, 106774042, 106775051; cinnamyl-alcohol dehydrogenase: 106752791, 106752794, 106752836, 106752853, 106774466.
- 5-Hydroxyconiferyl alcohol <=> Sinapyl alcohol. 5-Hydroxyconiferyl alcohol + S-Adenosyl-L-methionine <=> Sinapyl alcohol + S-Adenosyl-L-homocysteine (R06577, EC 2.1.1.68). Catalysed by caffeic acid 3-O-methyltransferase / acetylserotonin O-methyltransferase / flavone 3'-O-methyltransferase: 106760166, 106760167, 106764425.
- Sinapyl alcohol <=> Syringyl lignin (R03919, EC 1.11.1.7). Catalysed by peroxidase: 106752471, 106752486, 106752487, 106752497, 106752718, 106752814, 106753589, 106753622, 106753800, 106753822, 106753859, 106753956, 106754295, 106754427, 106754442, 106754445, 106754850, 106754928, 106755192, 106755204, 106755305, 106755692, 106755828, 106755829, 106755830, 106756390, 106757079, 106757442, 106757687, 106758569, 106758861, 106760051, 106760430, 106760986, 106761784, 106763008, 106763372, 106763788, 106763811, 106763813, 106763814, 106763897, 106764062, 106764098, 106764158, 106764437, 106764454, 106764501, 106765194, 106765443, 106766120, 106766522, 106766956, 106767023, 106767105, 106768336, 106768541, 106769154, 106769244, 106770598, 106770657, 106770778, 106770882, 106770893, 106771536, 106771659, 106771800, 106775136, 106775225, 106775577, 106775744, 106775758, 106775759, 106775780, 106775781, 106776777, 106776833, 106776836, 106776907, 106776936, 106777170, 106777295, 106777813, 106778478, 106778502, 106778597, 106779818, 111241154; peroxiredoxin 6: 106768028.
- 5-Hydroxyferuloyl-CoA <=> Sinapoyl-CoA. 5-Hydroxyferuloyl-CoA + S-Adenosyl-L-methionine <=> Sinapoyl-CoA + S-Adenosyl-L-homocysteine (R06578, EC 2.1.1.104). Catalysed by caffeoyl-CoA O-methyltransferase: 106765809, 106767069, 106767859, 106769006, 106776906.
- Feruloyl-CoA <=> 6-Hydroxyferuloyl-CoA. Feruloyl-CoA + 2-Oxoglutarate + Oxygen <=> 6-Hydroxyferuloyl-CoA + Succinate + CO2 (R11549, EC 1.14.11.61). Catalysed by feruloyl-CoA 6-hydroxylase: 106773844.
- Scopoletin <=> Scopolin. UDP-glucose + Scopoletin <=> UDP + Scopolin (R03594, EC 2.4.1.128). Catalysed by scopoletin glucosyltransferase: 106765515, 106766923, 106767590, 106776507, 106776553.
- Scopoletin <=> Fraxetin. Scopoletin + 2-Oxoglutarate + Oxygen <=> Fraxetin + Succinate + CO2 (R12222, EC 1.14.11.60). Catalysed by scopoletin 8-hydroxylase: 106761811.
- Fraxetin <=> Sideretin. Fraxetin + [Reduced NADPH---hemoprotein reductase] + Oxygen <=> Sideretin + [Oxidized NADPH---hemoprotein reductase] + H2O (R12223, EC 1.14.14.164). Catalysed by fraxetin 5-hydroxylase: 106760470.
- Ferulate <=> 5-Hydroxyferulic acid. Ferulate + NADPH + H+ + Oxygen <=> 5-Hydroxyferulic acid + NADP+ + H2O (R07440, EC 1.14.13.-). Catalysed by ferulate-5-hydroxylase: 106765924, 106776378.
- 5-Hydroxyferulic acid <=> Sinapate. S-Adenosyl-L-methionine + 5-Hydroxyferulic acid <=> S-Adenosyl-L-homocysteine + Sinapate (R02379, EC 2.1.1.68). Catalysed by caffeic acid 3-O-methyltransferase / acetylserotonin O-methyltransferase / flavone 3'-O-methyltransferase: 106760166, 106760167, 106764425.
- Sinapate <=> Sinapoyl-CoA. ATP + Sinapate + CoA <=> AMP + Diphosphate + Sinapoyl-CoA (R02221, EC 6.2.1.12). Catalysed by 4-coumarate--CoA ligase: 106752772, 106759615, 106761921, 106767325, 106767575, 106767985, 106768751, 106769563, 106776996, 106777374, 106777872, 106778160, 106779613.
- 5-Hydroxyferulic acid <=> 5-Hydroxyferuloyl-CoA. 5-Hydroxyferulic acid + CoA + ATP <=> 5-Hydroxyferuloyl-CoA + AMP + Diphosphate (R06583, EC 6.2.1.12). Catalysed by 4-coumarate--CoA ligase: 106752772, 106759615, 106761921, 106767325, 106767575, 106767985, 106768751, 106769563, 106776996, 106777374, 106777872, 106778160, 106779613.
- L-Tyrosine <=> 3,4-Dihydroxy-L-phenylalanine. Oxygen + 2 L-Tyrosine <=> 2 3,4-Dihydroxy-L-phenylalanine (R00031, EC 1.10.3.1). Catalysed by polyphenol oxidase: 106752962, 106752977, 106752978, 106768984, 106769290, 106774639, 106774966.
- 3,4-Dihydroxy-L-phenylalanine <=> Dopamine. 3,4-Dihydroxy-L-phenylalanine <=> Dopamine + CO2 (R02080, EC 4.1.1.28). Catalysed by aromatic-L-amino-acid/L-tryptophan decarboxylase: 106756693, 106775283.
- Dopamine <=> 3,4-Dihydroxyphenylacetaldehyde. Dopamine + H2O + Oxygen <=> 3,4-Dihydroxyphenylacetaldehyde + Ammonia + Hydrogen peroxide (R04300, EC 1.4.3.21). Catalysed by primary-amine oxidase: 106753402, 106759848, 106762355, 106762852, 106777802, 106780384, 106780388, 106780392, 106780397, 106780771.
- L-Tyrosine <=> 3-(4-Hydroxyphenyl)pyruvate. L-Tyrosine + 2-Oxoglutarate <=> 3-(4-Hydroxyphenyl)pyruvate + L-Glutamate (R00734, EC 2.6.1.1, 2.6.1.5, 2.6.1.9). Catalysed by aspartate aminotransferase, chloroplastic: 106764754; tyrosine aminotransferase: 106754273, 106775828; histidinol-phosphate aminotransferase: 106772547, 106773466; aspartate aminotransferase, cytoplasmic: 106760737; aspartate aminotransferase, mitochondrial: 106754931, 106776015; bifunctional aspartate aminotransferase and glutamate/aspartate-prephenate aminotransferase: 106755649, 106755872, 106775438.
- L-Tyrosine <=> Tyramine. L-Tyrosine <=> Tyramine + CO2 (R00736, EC 4.1.1.28). Catalysed by aromatic-L-amino-acid/L-tryptophan decarboxylase: 106756693, 106775283.
- Caffeic aldehyde <=> Caffeoyl-CoA. Caffeic aldehyde + CoA + NADP+ <=> Caffeoyl-CoA + NADPH + H+ (R01941, EC 1.2.1.44). Catalysed by cinnamoyl-CoA reductase: 106756054, 106756173, 106760870, 106760874, 106760875, 106760876, 106762574, 106762593, 106773575.
- Caffeic aldehyde <=> Caffeyl alcohol. Caffeic aldehyde + NADPH + H+ <=> Caffeyl alcohol + NADP+ (R06571, EC 1.1.1.195). Catalysed by cinnamyl-alcohol dehydrogenase: 106762982, 106772596, 106774042, 106775051.
- Caffeyl alcohol <=> Coniferyl alcohol. Caffeyl alcohol + S-Adenosyl-L-methionine <=> Coniferyl alcohol + S-Adenosyl-L-homocysteine (R06575, EC 2.1.1.68). Catalysed by caffeic acid 3-O-methyltransferase / acetylserotonin O-methyltransferase / flavone 3'-O-methyltransferase: 106760166, 106760167, 106764425.
- Coniferyl alcohol <=> Coniferin. UDP-glucose + Coniferyl alcohol <=> UDP + Coniferin (R02594, EC 2.4.1.111). Catalysed by coniferyl-alcohol glucosyltransferase: 106769350, 106776643, 106777897.
- Coniferyl alcohol <=> Guaiacyl lignin (R02596, EC 1.11.1.7). Catalysed by peroxidase: 106752471, 106752486, 106752487, 106752497, 106752718, 106752814, 106753589, 106753622, 106753800, 106753822, 106753859, 106753956, 106754295, 106754427, 106754442, 106754445, 106754850, 106754928, 106755192, 106755204, 106755305, 106755692, 106755828, 106755829, 106755830, 106756390, 106757079, 106757442, 106757687, 106758569, 106758861, 106760051, 106760430, 106760986, 106761784, 106763008, 106763372, 106763788, 106763811, 106763813, 106763814, 106763897, 106764062, 106764098, 106764158, 106764437, 106764454, 106764501, 106765194, 106765443, 106766120, 106766522, 106766956, 106767023, 106767105, 106768336, 106768541, 106769154, 106769244, 106770598, 106770657, 106770778, 106770882, 106770893, 106771536, 106771659, 106771800, 106775136, 106775225, 106775577, 106775744, 106775758, 106775759, 106775780, 106775781, 106776777, 106776833, 106776836, 106776907, 106776936, 106777170, 106777295, 106777813, 106778478, 106778502, 106778597, 106779818, 111241154; peroxiredoxin 6: 106768028.
- Coniferyl alcohol <=> 5-Hydroxyconiferyl alcohol. Coniferyl alcohol + NADPH + H+ + Oxygen <=> 5-Hydroxyconiferyl alcohol + NADP+ + H2O (R06573, EC 1.14.13.-). Catalysed by ferulate-5-hydroxylase: 106765924, 106776378.
- Caffeic aldehyde <=> Coniferyl aldehyde. Caffeic aldehyde + S-Adenosyl-L-methionine <=> Coniferyl aldehyde + S-Adenosyl-L-homocysteine (R06574, EC 2.1.1.68). Catalysed by caffeic acid 3-O-methyltransferase / acetylserotonin O-methyltransferase / flavone 3'-O-methyltransferase: 106760166, 106760167, 106764425.
- Coniferyl aldehyde <=> Ferulate. Coniferyl aldehyde + H2O + NAD+ <=> Ferulate + NADH + H+ (R05700, EC 1.2.1.68). Catalysed by coniferyl-aldehyde dehydrogenase: 106765648, 106766579, 106766580, 106774202, 106780471.
- Coniferyl aldehyde <=> Ferulate. Coniferyl aldehyde + H2O + NADP+ <=> Ferulate + NADPH + H+ (R05701, EC 1.2.1.68). Catalysed by coniferyl-aldehyde dehydrogenase: 106765648, 106766579, 106766580, 106774202, 106780471.
- 4-Coumaryl alcohol <=> 4-Hydroxycinnamyl alcohol 4-D-glucoside. UDP-glucose + 4-Coumaryl alcohol <=> UDP + 4-Hydroxycinnamyl alcohol 4-D-glucoside (R04005, EC 2.4.1.111). Catalysed by coniferyl-alcohol glucosyltransferase: 106769350, 106776643, 106777897.
- 4-Coumaryl alcohol <=> p-Hydroxyphenyl lignin (R04007, EC 1.11.1.7). Catalysed by peroxidase: 106752471, 106752486, 106752487, 106752497, 106752718, 106752814, 106753589, 106753622, 106753800, 106753822, 106753859, 106753956, 106754295, 106754427, 106754442, 106754445, 106754850, 106754928, 106755192, 106755204, 106755305, 106755692, 106755828, 106755829, 106755830, 106756390, 106757079, 106757442, 106757687, 106758569, 106758861, 106760051, 106760430, 106760986, 106761784, 106763008, 106763372, 106763788, 106763811, 106763813, 106763814, 106763897, 106764062, 106764098, 106764158, 106764437, 106764454, 106764501, 106765194, 106765443, 106766120, 106766522, 106766956, 106767023, 106767105, 106768336, 106768541, 106769154, 106769244, 106770598, 106770657, 106770778, 106770882, 106770893, 106771536, 106771659, 106771800, 106775136, 106775225, 106775577, 106775744, 106775758, 106775759, 106775780, 106775781, 106776777, 106776833, 106776836, 106776907, 106776936, 106777170, 106777295, 106777813, 106778478, 106778502, 106778597, 106779818, 111241154; peroxiredoxin 6: 106768028.
- 5-O-Caffeoylshikimic acid <=> Caffeate. 5-O-Caffeoylshikimic acid + H2O <=> Caffeate + Shikimate (R10701, EC 3.1.1.-). Catalysed by caffeoylshikimate esterase: 106757898, 106766573, 106766991, 106768484, 106769844, 106770842.
- Sinapoyl aldehyde <=> Sinapoyl-CoA. Sinapoyl aldehyde + CoA + NADP+ <=> Sinapoyl-CoA + NADPH + H+ (R02220, EC 1.2.1.44). Catalysed by cinnamoyl-CoA reductase: 106756054, 106756173, 106760870, 106760874, 106760875, 106760876, 106762574, 106762593, 106773575.
- Sinapoyl aldehyde <=> Sinapate. Sinapoyl aldehyde + NAD+ + H2O <=> Sinapate + NADH + H+ (R07441, EC 1.2.1.68). Catalysed by coniferyl-aldehyde dehydrogenase: 106765648, 106766579, 106766580, 106774202, 106780471.
- Sinapoyl aldehyde <=> Sinapate. Sinapoyl aldehyde + NADP+ + H2O <=> Sinapate + NADPH + H+ (R07442, EC 1.2.1.68). Catalysed by coniferyl-aldehyde dehydrogenase: 106765648, 106766579, 106766580, 106774202, 106780471.
- Geranylgeranyl diphosphate <=> Phytyl diphosphate. Geranylgeranyl diphosphate + 3 H+ + 3 NADPH <=> Phytyl diphosphate + 3 NADP+ (R02063, EC 1.3.1.83). Catalysed by geranylgeranyl diphosphate/geranylgeranyl-bacteriochlorophyllide a reductase: 106764806, 106768993.
- Geranylgeranyl diphosphate <=> all-trans-Nonaprenyl diphosphate. Geranylgeranyl diphosphate + 5 Isopentenyl diphosphate <=> all-trans-Nonaprenyl diphosphate + 5 Diphosphate (R09251, EC 2.5.1.85). Catalysed by all-trans-nonaprenyl-diphosphate synthase: 106762491.
- (E,E)-Geranyllinalool <=> (E,E)-4,8,12-Trimethyltrideca-1,3,7,11-tetraene. (E,E)-Geranyllinalool + [Reduced NADPH---hemoprotein reductase] + Oxygen <=> (E,E)-4,8,12-Trimethyltrideca-1,3,7,11-tetraene + But-3-en-2-one + [Oxidized NADPH---hemoprotein reductase] + 2 H2O (R10562, EC 1.14.14.58). Catalysed by trimethyltridecatetraene/dimethylnonatriene synthase: 106772971, 106773394.
- ent-7alpha-Hydroxykaur-16-en-19-oic acid <=> 6beta,7beta-Dihydroxykaurenoic acid. ent-7alpha-Hydroxykaur-16-en-19-oic acid + [Reduced NADPH---hemoprotein reductase] + Oxygen <=> 6beta,7beta-Dihydroxykaurenoic acid + [Oxidized NADPH---hemoprotein reductase] + H2O (R06296, EC 1.14.14.107). Catalysed by ent-kaurenoic acid monooxygenase: 106774485, 106774855, 106777479.
- all-trans-Neurosporene <=> beta-Zeacarotene (R04801, EC 5.5.1.19). Catalysed by lycopene beta-cyclase: 106752577.
- Dimethylallyl diphosphate <=> tRNA containing 6-isopentenyladenosine. Dimethylallyl diphosphate + tRNA adenine <=> Diphosphate + tRNA containing 6-isopentenyladenosine (R01122, EC 2.5.1.75). Catalysed by tRNA dimethylallyltransferase: 106756421, 106759789.
- cis-Zeatin <=> O-beta-D-Glucopyranosyl-cis-zeatin. UDP-glucose + cis-Zeatin <=> UDP + O-beta-D-Glucopyranosyl-cis-zeatin (R07260, EC 2.4.1.215). Catalysed by cis-zeatin O-glucosyltransferase: 106757212, 106758482, 106770095, 106770938, 106770971, 106771235, 106771491, 106771780.
- Dimethylallyl diphosphate <=> N6-(delta2-Isopentenyl)-adenosine 5'-monophosphate. Dimethylallyl diphosphate + AMP <=> Diphosphate + N6-(delta2-Isopentenyl)-adenosine 5'-monophosphate (R04038, EC 2.5.1.27). Catalysed by adenylate dimethylallyltransferase (cytokinin synthase): 106757524, 106758528, 106768196, 106770715, 106771461, 106775423.
- N6-(delta2-Isopentenyl)-adenosine 5'-monophosphate <=> trans-Zeatin riboside monophosphate. N6-(delta2-Isopentenyl)-adenosine 5'-monophosphate + [Reduced NADPH---hemoprotein reductase] + Oxygen <=> trans-Zeatin riboside monophosphate + [Oxidized NADPH---hemoprotein reductase] + H2O (R08055). Catalysed by cytokinin trans-hydroxylase: 106758094, 106758203.
- Dihydrozeatin <=> Dihydrozeatin-O-glucoside. Dihydrozeatin + UDP-glucose <=> Dihydrozeatin-O-glucoside + UDP (R08076, EC 2.4.1.-). Catalysed by UDP-glucosyltransferase 73C: 106756730, 106756732, 106756928, 106757073, 106757418, 106757870, 106757988, 106758013, 106759350, 106780049.
- N6-(Delta2-Isopentenyl)-adenine <=> Adenine. N6-(Delta2-Isopentenyl)-adenine + H2O + Acceptor <=> Adenine + 3-Methyl-2-butenal + Reduced acceptor (R05708, EC 1.5.99.12). Catalysed by cytokinin dehydrogenase: 106752528, 106759647, 106760070, 106761132, 106761356, 106762749, 106765121, 106766499, 106767266, 106779231.
- Dimethylallyl diphosphate <=> Isopentenyladenosine-5'-triphosphate. Dimethylallyl diphosphate + ATP <=> Isopentenyladenosine-5'-triphosphate + Diphosphate (R08051, EC 2.5.1.112). Catalysed by adenylate dimethylallyltransferase (cytokinin synthase): 106757524, 106758528, 106768196, 106770715, 106771461, 106775423.
- Isopentenyladenosine-5'-triphosphate <=> trans-Zeatin riboside triphosphate. Isopentenyladenosine-5'-triphosphate + [Reduced NADPH---hemoprotein reductase] + Oxygen <=> trans-Zeatin riboside triphosphate + [Oxidized NADPH---hemoprotein reductase] + H2O (R08053). Catalysed by cytokinin trans-hydroxylase: 106758094, 106758203.
- Dimethylallyl diphosphate <=> Isoprene. Dimethylallyl diphosphate <=> Isoprene + Diphosphate (R08199, EC 4.2.3.27). Catalysed by isoprene synthase: 106758286, 106758670, 106758896, 106771573, 106780025, 106780479.
- Dimethylallyl diphosphate <=> 1-Hydroxy-2-methyl-2-butenyl 4-diphosphate. Dimethylallyl diphosphate + 2 Oxidized ferredoxin + H2O <=> 1-Hydroxy-2-methyl-2-butenyl 4-diphosphate + 2 Reduced ferredoxin + 2 H+ (R08210, EC 1.17.7.4). Catalysed by 4-hydroxy-3-methylbut-2-en-1-yl diphosphate reductase: 106756124.
- Oxygen + beta-Amyrin <=> 24-Hydroxy-beta-amyrin. beta-Amyrin + [Reduced NADPH---hemoprotein reductase] + Oxygen <=> 24-Hydroxy-beta-amyrin + [Oxidized NADPH---hemoprotein reductase] + H2O (R09604, EC 1.14.14.134). Catalysed by beta-amyrin 24-hydroxylase: 106758614, 106773918.
- Menaquinone <=> Menaquinol. Menaquinone + H+ + NADH <=> Menaquinol + NAD+ (R02964, EC 1.6.5.2). Catalysed by NAD(P)H dehydrogenase (quinone): 106755242, 106763969, 106769435, 106775056, 106776915, 106780443.
- Phylloquinol <=> Phylloquinone. Phylloquinone + NADH + H+ <=> Phylloquinol + NAD+ (R03816, EC 1.6.5.2). Catalysed by NAD(P)H dehydrogenase (quinone): 106755242, 106763969, 106769435, 106775056, 106776915, 106780443.
- L-Glutamate <=> 2-Oxoglutarate. 2 L-Glutamate + NAD+ <=> L-Glutamine + 2-Oxoglutarate + NADH + H+ (R00093, EC 1.4.1.14). Catalysed by glutamate synthase (NADH): 106764633, 106775673.
- 2-Oxoglutarate <=> Succinyl-CoA. 2-Oxoglutarate + CoA + NAD+ <=> Succinyl-CoA + CO2 + NADH + H+ (R08549, EC 1.2.1.105). Catalysed by 2-oxoglutarate dehydrogenase E1 component: 106759201, 106770733; dihydrolipoyl dehydrogenase: 106760144, 106765435, 106768284; 2-oxoglutarate dehydrogenase E2 component (dihydrolipoamide succinyltransferase): 106765110.
- L-Glutamate <=> L-Glutamyl 5-phosphate. ATP + L-Glutamate <=> ADP + L-Glutamyl 5-phosphate (R00239, EC 2.7.2.11). Catalysed by delta-1-pyrroline-5-carboxylate synthetase: 106757860, 106764975, 106774140, 106778700.
- L-Glutamate <=> N-Acetyl-L-glutamate. Acetyl-CoA + L-Glutamate <=> CoA + N-Acetyl-L-glutamate (R00259, EC 2.3.1.1). Catalysed by glutamate N-acetyltransferase / amino-acid N-acetyltransferase: 106771122; amino-acid N-acetyltransferase: 106769203, 106778036.
- N-Acetyl-L-glutamate <=> N-Acetyl-L-glutamate 5-phosphate. ATP + N-Acetyl-L-glutamate <=> ADP + N-Acetyl-L-glutamate 5-phosphate (R02649, EC 2.7.2.8). Catalysed by acetylglutamate kinase: 106760957.
- Uroporphyrinogen I <=> Coproporphyrinogen I. Uroporphyrinogen I <=> Coproporphyrinogen I + 4 CO2 (R04972, EC 4.1.1.37). Catalysed by uroporphyrinogen decarboxylase: 106756601, 106778141.
- Coproporphyrinogen III <=> Coproporphyrin III. Coproporphyrinogen III + 3 Oxygen <=> Coproporphyrin III + 3 Hydrogen peroxide (R04178, EC 1.3.3.15). Catalysed by protoporphyrinogen/coproporphyrinogen III oxidase: 106753960, 106754828.
- Protoporphyrin <=> Magnesium protoporphyrin. ATP + Protoporphyrin + Magnesium cation + H2O <=> ADP + Orthophosphate + Magnesium protoporphyrin + 2 H+ (R03877, EC 6.6.1.1). Catalysed by magnesium chelatase subunit H: 106757567; magnesium chelatase subunit D: 106777654; magnesium chelatase subunit I: 106767465, 106776119.
- Magnesium protoporphyrin <=> Magnesium protoporphyrin monomethyl ester. S-Adenosyl-L-methionine + Magnesium protoporphyrin <=> S-Adenosyl-L-homocysteine + Magnesium protoporphyrin monomethyl ester (R04237, EC 2.1.1.11). Catalysed by magnesium-protoporphyrin O-methyltransferase: 106768779.
- Magnesium protoporphyrin monomethyl ester <=> 13(1)-Hydroxy-magnesium-protoporphyrin IX 13-monomethyl ester. Magnesium protoporphyrin monomethyl ester + NADPH + H+ + Oxygen <=> 13(1)-Hydroxy-magnesium-protoporphyrin IX 13-monomethyl ester + NADP+ + H2O (R06265, EC 1.14.13.81). Catalysed by magnesium-protoporphyrin IX monomethyl ester (oxidative) cyclase: 106753941.
- 13(1)-Hydroxy-magnesium-protoporphyrin IX 13-monomethyl ester <=> 13(1)-Oxo-magnesium-protoporphyrin IX 13-monomethyl ester. 13(1)-Hydroxy-magnesium-protoporphyrin IX 13-monomethyl ester + NADPH + H+ + Oxygen <=> 13(1)-Oxo-magnesium-protoporphyrin IX 13-monomethyl ester + NADP+ + 2 H2O (R06266, EC 1.14.13.81). Catalysed by magnesium-protoporphyrin IX monomethyl ester (oxidative) cyclase: 106753941.
- 13(1)-Oxo-magnesium-protoporphyrin IX 13-monomethyl ester <=> Divinylprotochlorophyllide. 13(1)-Oxo-magnesium-protoporphyrin IX 13-monomethyl ester + NADPH + H+ + Oxygen <=> Divinylprotochlorophyllide + NADP+ + 2 H2O (R06267, EC 1.14.13.81). Catalysed by magnesium-protoporphyrin IX monomethyl ester (oxidative) cyclase: 106753941.
- Heme <=> Heme O. Heme + H2O + trans,trans-Farnesyl diphosphate <=> Heme O + Diphosphate (R07411, EC 2.5.1.141). Catalysed by heme o synthase: 106769666.
- Heme O <=> Heme A. Heme O + H2O + 2 Acceptor <=> Heme A + 2 Reduced acceptor (R07412, EC 1.17.99.9). Catalysed by heme a synthase: 106764796.
- Heme <=> Biliverdin. Heme + 6 Reduced ferredoxin + 3 Oxygen + 6 H+ <=> Biliverdin + Fe2+ + CO + 6 Oxidized ferredoxin + 3 H2O (R11579, EC 1.14.15.20). Catalysed by heme oxygenase (biliverdin-producing, ferredoxin): 106757916.
- 3-Phospho-D-glycerate <=> 3-Phospho-D-glyceroyl phosphate. ATP + 3-Phospho-D-glycerate <=> ADP + 3-Phospho-D-glyceroyl phosphate (R01512, EC 2.7.2.3). Catalysed by phosphoglycerate kinase: 106762222, 106762334, 106772619.
- 3-Phospho-D-glycerate <=> 3-Phosphonooxypyruvate. 3-Phospho-D-glycerate + NAD+ <=> 3-Phosphonooxypyruvate + NADH + H+ (R01513, EC 1.1.1.95). Catalysed by D-3-phosphoglycerate dehydrogenase / 2-oxoglutarate reductase: 106752656, 106772582.
- L-Serine <=> Pyruvate. L-Serine <=> Pyruvate + Ammonia (R00220, EC 4.3.1.19). Catalysed by threonine dehydratase: 106772804.
- L-Serine <=> O-Phospho-L-serine. O-Phospho-L-serine + H2O <=> L-Serine + Orthophosphate (R00582, EC 3.1.3.3). Catalysed by phosphoserine phosphatase: 106753457.
- O-Phospho-L-serine <=> 3-Phosphonooxypyruvate. O-Phospho-L-serine + 2-Oxoglutarate <=> 3-Phosphonooxypyruvate + L-Glutamate (R04173, EC 2.6.1.52). Catalysed by phosphoserine aminotransferase: 106768312, 106776308.
- L-Cystathionine <=> L-Homocysteine. L-Cystathionine + H2O <=> L-Homocysteine + Ammonia + Pyruvate (R01286, EC 4.4.1.13). Catalysed by cysteine-S-conjugate beta-lyase: 106752579.
- 2-(2'-Methylthio)ethylmalic acid <=> 3-(2'-Methylthio)ethylmalic acid (R08620, EC 4.2.1.170). Catalysed by 3-isopropylmalate/(R)-2-methylmalate dehydratase large subunit: 106771070, 106772732.
- 2-Oxo-5-methylthiopentanoic acid <=> Homomethionine. 2-Oxo-5-methylthiopentanoic acid + L-Amino acid <=> Homomethionine + 2-Oxo acid (R08622, EC 2.6.1.-). Catalysed by branched-chain amino acid aminotransferase: 106760801, 106767843, 106768005, 106769117, 106777955.
- 4-Methylthiobutylthiohydroximate <=> 3-Methylthiopropyl-desulfoglucosinolate. 4-Methylthiobutylthiohydroximate + UDP-glucose <=> 3-Methylthiopropyl-desulfoglucosinolate + UDP (R08668, EC 2.4.1.195). Catalysed by N-hydroxythioamide S-beta-glucosyltransferase: 106754697.
- L-Homocysteine <=> L-Methionine. 5-Methyltetrahydropteroyltri-L-glutamate + L-Homocysteine <=> Tetrahydropteroyltri-L-glutamate + L-Methionine (R04405, EC 2.1.1.14). Catalysed by 5-methyltetrahydropteroyltriglutamate--homocysteine methyltransferase: 106753903, 106772116, 106775874.
- L-Homocysteine <=> L-Methionine. S-Methyl-L-methionine + L-Homocysteine <=> 2 L-Methionine (R11063, EC 2.1.1.10). Catalysed by homocysteine S-methyltransferase: 106757067, 106769688.
- 2-Phospho-D-glycerate <=> Phosphoenolpyruvate. 2-Phospho-D-glycerate <=> Phosphoenolpyruvate + H2O (R00658, EC 4.2.1.11). Catalysed by enolase 1/2/3: 106757140, 106757892, 106763371, 106765163.
- 2-Phospho-D-glycerate <=> 3-Phospho-D-glycerate (R01518, EC 5.4.2.11, 5.4.2.12). Catalysed by 2,3-bisphosphoglycerate-dependent phosphoglycerate mutase: 106762730, 106767873; 2,3-bisphosphoglycerate-independent phosphoglycerate mutase: 106759444; 2,3-bisphosphoglycerate-dependent phosphoglycerate mutase: 106767854, 106769439.
- Ammonia <=> L-Glutamine. L-Glutamine + H2O <=> L-Glutamate + Ammonia (R00256, EC 6.3.5.5). Catalysed by carbamoyl-phosphate synthase large subunit: 106759224; carbamoyl-phosphate synthase small subunit: 106769402, 106779705.
- L-Proline <=> (S)-1-Pyrroline-5-carboxylate. L-Proline + NAD+ <=> (S)-1-Pyrroline-5-carboxylate + NADH + H+ (R01248, EC 1.5.1.2). Catalysed by pyrroline-5-carboxylate reductase: 106752544.
- L-Proline <=> (S)-1-Pyrroline-5-carboxylate. L-Proline + NADP+ <=> (S)-1-Pyrroline-5-carboxylate + NADPH + H+ (R01251, EC 1.5.1.2). Catalysed by pyrroline-5-carboxylate reductase: 106752544.
- L-Proline <=> (S)-1-Pyrroline-5-carboxylate. L-Proline + Quinone <=> (S)-1-Pyrroline-5-carboxylate + Hydroquinone (R01253, EC 1.5.5.2). Catalysed by proline dehydrogenase: 106759377, 106766629, 106766647.
- ATP + Glycerol <=> ADP + sn-Glycerol 3-phosphate (R00847, EC 2.7.1.30). Catalysed by glycerol kinase: 106772897.
- Links sn-Glycerol 3-phosphate and Glycerol. sn-Glycerol 3-phosphate + H2O <=> Glycerol + Orthophosphate (R00841, EC 3.1.3.21). Catalysed by (DL)-glycerol-3-phosphatase: 106767000, 106767499.
- ADP <=> ATP. ATP + H2O <=> ADP + Orthophosphate (R00086, EC 3.6.1.15, 3.6.1.5). Catalysed by apyrase: 106774709, 106777759; nucleoside-triphosphatase: 106777265; apyrase: 106753764, 106753765, 106753922, 106773463.
- Links 1-Acylglycerol and Glycerol. 1-Acylglycerol + H2O <=> Glycerol + Fatty acid (R01351, EC 3.1.1.23). Catalysed by acylglycerol lipase: 106756766, 106764470, 106767130, 106776511.
- Links D-Glyceraldehyde and D-Glycerate. D-Glyceraldehyde + NAD+ + H2O <=> D-Glycerate + NADH + H+ (R01752, EC 1.2.1.3). Catalysed by aldehyde dehydrogenase (NAD+): 106758153, 106765066, 106765921, 106769274, 106769426, 106769529, 106771087, 106777172, 106779020, 106779917; aldehyde dehydrogenase family 7 member A1: 106762243.
- Links Triacylglycerol and 1,2-Diacyl-sn-glycerol. Triacylglycerol + H2O <=> 1,2-Diacyl-sn-glycerol + Fatty acid (R02250, EC 3.1.1.3). Catalysed by TAG lipase / steryl ester hydrolase / phospholipase A2 / LPA acyltransferase: 106752571, 106772743.
- 1,2-Diacyl-sn-glycerol <=> Phosphatidate. Phosphatidate + H2O <=> 1,2-Diacyl-sn-glycerol + Orthophosphate (R02239, EC 3.1.3.4). Catalysed by phosphatidate phosphatase LPIN: 106757789, 106762116, 106772314; diacylglycerol diphosphate phosphatase / phosphatidate phosphatase: 106752434, 106759409, 106770895, 106772822, 106777247.
- Phosphatidylserine <=> Phosphatidylethanolamine. Phosphatidylserine <=> Phosphatidylethanolamine + CO2 (R02055, EC 4.1.1.65). Catalysed by phosphatidylserine decarboxylase: 106775841, 106776466.
- Phosphatidylethanolamine <=> Phosphatidate. Phosphatidylethanolamine + H2O <=> Ethanolamine + Phosphatidate (R02051, EC 3.1.4.4). Catalysed by phospholipase D3/4: 106762066.
- Phosphatidate <=> CDP-diacylglycerol. CTP + Phosphatidate <=> Diphosphate + CDP-diacylglycerol (R01799, EC 2.7.7.41). Catalysed by phosphatidate cytidylyltransferase: 106752424, 106762984, 106772188.
- Phosphatidylcholine <=> Phosphatidate. Phosphatidylcholine + H2O <=> Phosphatidate + Choline (R01310, EC 3.1.4.4). Catalysed by phospholipase D3/4: 106762066.
- Phosphatidate <=> 1-Acyl-sn-glycerol 3-phosphate. Phosphatidate + CoA <=> 1-Acyl-sn-glycerol 3-phosphate + Acyl-CoA (R02241, EC 2.3.1.51). Catalysed by 1-acyl-sn-glycerol-3-phosphate acyltransferase: 106770974; lysocardiolipin and lysophospholipid acyltransferase: 106764903, 106776327; lysophospholipid acyltransferase: 106769119; lysophosphatidic acid acyltransferase / lysophosphatidylinositol acyltransferase: 106757958, 106758646, 106772113; TAG lipase / steryl ester hydrolase / phospholipase A2 / LPA acyltransferase: 106752571, 106772743.
- Phosphatidylcholine <=> 1,2-Diacyl-sn-glycerol. Phosphatidylcholine + H2O <=> 1,2-Diacyl-sn-glycerol + Choline phosphate (R01312, EC 3.1.4.3). Catalysed by phospholipase C: 106762595, 106768363, 106773654, 106775643.
- 1,2-Diacyl-sn-glycerol <=> Phosphatidate. ATP + 1,2-Diacyl-sn-glycerol <=> ADP + Phosphatidate (R02240, EC 2.7.1.107). Catalysed by diacylglycerol kinase (ATP): 106754219, 106754497, 106761126, 106768627, 106768670, 106769196, 106772752.
- Links 1,2-Diacyl-sn-glycerol and Triacylglycerol. Phospholipid + 1,2-Diacyl-sn-glycerol <=> Lysophospholipid + Triacylglycerol (R05333, EC 2.3.1.158). Catalysed by phospholipid:diacylglycerol acyltransferase: 106769440, 106774144.
- Links Triacylglycerol and 1,2-Diacyl-sn-glycerol. Triacylglycerol + CoA <=> 1,2-Diacyl-sn-glycerol + Acyl-CoA (R02251, EC 2.3.1.20). Catalysed by diacylglycerol O-acyltransferase 1: 106759755, 106769144; diacylglycerol O-acyltransferase 2, plant: 106767159, 106768625, 106777795; diacylglycerol O-acyltransferase 3, plant: 106765485; diacylglycerol/phytol O-acyltransferase: 106758348, 106759371, 106776010.
- Links 1,2-Diacyl-sn-glycerol and Sulfoquinovosyldiacylglycerol. UDP-6-sulfoquinovose + 1,2-Diacyl-sn-glycerol <=> Sulfoquinovosyldiacylglycerol + UDP (R06867). Catalysed by sulfoquinovosyltransferase: 106769950, 106772910.
- Phosphatidylcholine <=> (9Z,12Z,15Z)-Octadecatrienoic acid. Phosphatidylcholine + H2O <=> 1-Acyl-sn-glycero-3-phosphocholine + (9Z,12Z,15Z)-Octadecatrienoic acid (R07859, EC 3.1.1.4). Catalysed by secretory phospholipase A2: 106764316; TAG lipase / steryl ester hydrolase / phospholipase A2 / LPA acyltransferase: 106752571, 106772743.

This pathway is Biosynthesis of secondary metabolites - Vigna radiata (mung bean).
KEGG pathway vra01110
